ecMouseGEM_batch (ecModels, model): C5-branched dibasic acid metabolism
Organism: an organism that the file does not name
30 reactions and 3 genes.

reaction | equation | compartment | EC | gene rule | PMID
MA-R08664 | (3S)-citramalyl-CoA → H2O + itaconyl-CoA | mitochondria | 4.2.1.56 | - | -
(reversible) | H2O + itaconyl-CoA → (3S)-citramalyl-CoA | mitochondria | 4.2.1.56 | - | -
MA-R08665 | (3S)-citramalyl-CoA → H2O + mesaconyl-CoA | mitochondria | 4.2.1.56 | - | -
MA-R08669 | H2O + mesaconyl-CoA → acetyl-CoA + pyruvate | mitochondria | - | - | -
(reversible) | H2O + mesaconyl-CoA → (3S)-citramalyl-CoA | mitochondria | 4.2.1.56 | - | -
MA-R08666 | (3S)-citramalyl-CoA → acetyl-CoA + pyruvate | mitochondria | 4.1.3.25 | - | -
(arm) | ADP + mesaconyl-CoA + Pi → pmet_MA-R08667 | mitochondria | - | (Sucla2 and Suclg1) or (Suclg1 and Suclg2) | -
(No1) | 4.6296e-05 prot_Q9WUM5 [cytosol] + 4.6296e-05 prot_Q9Z2I9 [cytosol] + pmet_MA-R08667 [mitochondria] → ATP [mitochondria] + CoA [mitochondria] + mesaconate [mitochondria] | several | - | Sucla2 and Suclg1 | -
(arm) | CoA + GTP + mesaconate → pmet_MA-R08668 | mitochondria | - | (Sucla2 and Suclg1) or (Suclg1 and Suclg2) | -
(No1) | 4.6296e-05 prot_Q9WUM5 [cytosol] + 4.6296e-05 prot_Q9Z2I9 [cytosol] + pmet_MA-R08668 [mitochondria] → GDP [mitochondria] + mesaconyl-CoA [mitochondria] + Pi [mitochondria] | several | - | Sucla2 and Suclg1 | -
(reversible) (arm) | GDP + mesaconyl-CoA + Pi → pmet_MA-R08668_REV | mitochondria | - | (Sucla2 and Suclg1) or (Suclg1 and Suclg2) | -
(reversible) (No1) | 4.6296e-05 prot_Q9WUM5 [cytosol] + 4.6296e-05 prot_Q9Z2I9 [cytosol] + pmet_MA-R08668_REV [mitochondria] → CoA [mitochondria] + GTP [mitochondria] + mesaconate [mitochondria] | several | - | Sucla2 and Suclg1 | -
(reversible) (arm) | ATP + CoA + mesaconate → pmet_MA-R08667_REV | mitochondria | - | (Sucla2 and Suclg1) or (Suclg1 and Suclg2) | -
(reversible) (No1) | 4.6296e-05 prot_Q9WUM5 [cytosol] + 4.6296e-05 prot_Q9Z2I9 [cytosol] + pmet_MA-R08667_REV [mitochondria] → ADP [mitochondria] + mesaconyl-CoA [mitochondria] + Pi [mitochondria] | several | - | Sucla2 and Suclg1 | -
(reversible) (No2) | 4.6296e-05 prot_Q9WUM5 [cytosol] + 4.6296e-05 prot_Q9Z2I8 [cytosol] + pmet_MA-R08667_REV [mitochondria] → ADP [mitochondria] + mesaconyl-CoA [mitochondria] + Pi [mitochondria] | several | - | Suclg1 and Suclg2 | -
(reversible) (No2) | 4.6296e-05 prot_Q9WUM5 [cytosol] + 4.6296e-05 prot_Q9Z2I8 [cytosol] + pmet_MA-R08668_REV [mitochondria] → CoA [mitochondria] + GTP [mitochondria] + mesaconate [mitochondria] | several | - | Suclg1 and Suclg2 | -
(No2) | 4.6296e-05 prot_Q9WUM5 [cytosol] + 4.6296e-05 prot_Q9Z2I8 [cytosol] + pmet_MA-R08668 [mitochondria] → GDP [mitochondria] + mesaconyl-CoA [mitochondria] + Pi [mitochondria] | several | - | Suclg1 and Suclg2 | -
(No2) | 4.6296e-05 prot_Q9WUM5 [cytosol] + 4.6296e-05 prot_Q9Z2I8 [cytosol] + pmet_MA-R08667 [mitochondria] → ATP [mitochondria] + CoA [mitochondria] + mesaconate [mitochondria] | several | - | Suclg1 and Suclg2 | -
(arm) | ADP + itaconyl-CoA + Pi → pmet_MA-R08663 | mitochondria | - | (Sucla2 and Suclg1) or (Suclg1 and Suclg2) | -
(No1) | 4.6296e-05 prot_Q9WUM5 [cytosol] + 4.6296e-05 prot_Q9Z2I9 [cytosol] + pmet_MA-R08663 [mitochondria] → ATP [mitochondria] + CoA [mitochondria] + itaconate [mitochondria] | several | - | Sucla2 and Suclg1 | -
(arm) | CoA + GTP + itaconate → pmet_MA-R08662 | mitochondria | - | (Sucla2 and Suclg1) or (Suclg1 and Suclg2) | -
(No1) | pmet_MA-R08662 [mitochondria] + 4.6296e-05 prot_Q9WUM5 [cytosol] + 4.6296e-05 prot_Q9Z2I9 [cytosol] → GDP [mitochondria] + itaconyl-CoA [mitochondria] + Pi [mitochondria] | several | - | Sucla2 and Suclg1 | -
(reversible) (arm) | GDP + itaconyl-CoA + Pi → pmet_MA-R08662_REV | mitochondria | - | (Sucla2 and Suclg1) or (Suclg1 and Suclg2) | -
(reversible) (No1) | 4.6296e-05 prot_Q9WUM5 [cytosol] + 4.6296e-05 prot_Q9Z2I9 [cytosol] + pmet_MA-R08662_REV [mitochondria] → CoA [mitochondria] + GTP [mitochondria] + itaconate [mitochondria] | several | - | Sucla2 and Suclg1 | -
(reversible) (arm) | ATP + CoA + itaconate → pmet_MA-R08663_REV | mitochondria | - | (Sucla2 and Suclg1) or (Suclg1 and Suclg2) | -
(reversible) (No1) | 4.6296e-05 prot_Q9WUM5 [cytosol] + 4.6296e-05 prot_Q9Z2I9 [cytosol] + pmet_MA-R08663_REV [mitochondria] → ADP [mitochondria] + itaconyl-CoA [mitochondria] + Pi [mitochondria] | several | - | Sucla2 and Suclg1 | -
(reversible) (No2) | 4.6296e-05 prot_Q9WUM5 [cytosol] + 4.6296e-05 prot_Q9Z2I8 [cytosol] + pmet_MA-R08663_REV [mitochondria] → ADP [mitochondria] + itaconyl-CoA [mitochondria] + Pi [mitochondria] | several | - | Suclg1 and Suclg2 | -
(reversible) (No2) | 4.6296e-05 prot_Q9WUM5 [cytosol] + 4.6296e-05 prot_Q9Z2I8 [cytosol] + pmet_MA-R08662_REV [mitochondria] → CoA [mitochondria] + GTP [mitochondria] + itaconate [mitochondria] | several | - | Suclg1 and Suclg2 | -
(No2) | pmet_MA-R08662 [mitochondria] + 4.6296e-05 prot_Q9WUM5 [cytosol] + 4.6296e-05 prot_Q9Z2I8 [cytosol] → GDP [mitochondria] + itaconyl-CoA [mitochondria] + Pi [mitochondria] | several | - | Suclg1 and Suclg2 | -
(No2) | 4.6296e-05 prot_Q9WUM5 [cytosol] + 4.6296e-05 prot_Q9Z2I8 [cytosol] + pmet_MA-R08663 [mitochondria] → ATP [mitochondria] + CoA [mitochondria] + itaconate [mitochondria] | several | - | Suclg1 and Suclg2 | -

Genes: Sucla2, Suclg1, Suclg2